AGORA2 Escherichia coli DEC10C: Nucleotide salvage pathway
Organism: Escherichia coli DEC10C
4 reactions and 6 genes.

1. Adenine Phosphoribosyltransferase (ADPT), EC 2.4.2.7, 2.4.2.8
   Adenine + 5-Phospho-alpha-D-ribose 1-diphosphate -> AMP + Diphosphate  (cytosol)
   Genes: BD55_RS03975 or WP_000127356.1

2. Guanine Phosphoribosyltransferase (GUAPRT), EC 2.4.2.22, 2.4.2.7, 2.4.2.8
   Guanine + 5-Phospho-alpha-D-ribose 1-diphosphate -> GMP + Diphosphate  (cytosol)
   Genes: BD55_RS01620 or BD55_RS02900

3. Hypoxanthine Phosphoribosyltransferase (Hypoxanthine) (HXPRT), EC 2.4.2.8
   Hypoxanthine + 5-Phospho-alpha-D-ribose 1-diphosphate -> IMP + Diphosphate  (cytosol)
   Genes: BD55_RS01620

4. uracil phosphoribosyltransferase (UPPRT), EC 2.4.2.9
   5-Phospho-alpha-D-ribose 1-diphosphate + uracil -> Diphosphate + UMP  (cytosol)
   Genes: unknown gene and (WP_001295473.1 or BD55_RS19085)